Mada106 (Talon-Jost/SynCom): linustatin bioactivation
Organism: an organism or community that the file does not name
15 reactions and 1 gene.

reaction | equation | compartment | EC | gene rule | PMID
rxn00020_c0: cellobiose glucohydrolase | H2O + CELB -> 2 beta-D-Glucose | cytosol | 3.2.1.21 | gnl_DSMZ_unitig_0_quiver_consensus_1461178_1459841 | -
rxn00222_c0: cellobiose glucohydrolase | H2O + CELB -> 2 D-Glucose | cytosol | 3.2.1.21 | gnl_DSMZ_unitig_0_quiver_consensus_1461178_1459841 | -
rxn09978_c0: beta-glucosidase (methyl-alpha-D-glucoside) | H2O + alpha-Methyl-D-glucoside <-> D-Glucose + Methanol | cytosol | 3.2.1.21 | gnl_DSMZ_unitig_0_quiver_consensus_1461178_1459841 | -
rxn09979_c0: beta-glucosidase | H2O + beta-Methylglucoside <-> D-Glucose + Methanol | cytosol | 3.2.1.21 | gnl_DSMZ_unitig_0_quiver_consensus_1461178_1459841 | -
rxn03402_c0: beta-D-Glucosyl-2-coumarinate glucohydrolase | H2O + beta-D-Glucosyl-2-coumarinate -> D-Glucose + 2-Coumarinate | cytosol | 3.2.1.21 | gnl_DSMZ_unitig_0_quiver_consensus_1461178_1459841 | -
rxn06403_c0: D-Glucoside glucohydrolase | H2O + D-Glucoside -> D-Glucose + ROH | cytosol | 3.2.1.21 | gnl_DSMZ_unitig_0_quiver_consensus_1461178_1459841 | -
rxn06823_c0: Cyanoglycoside glucohydrolase | H2O + Cyanoglycoside -> D-Glucose + Cyanohydrin | cytosol | 3.2.1.21 | gnl_DSMZ_unitig_0_quiver_consensus_1461178_1459841 | -
rxn15007_c0: cellobiose glucohydrolase | H2O + beta-Cellobiose -> 2 beta-D-Glucose | cytosol | 3.2.1.21 | gnl_DSMZ_unitig_0_quiver_consensus_1461178_1459841 | -
rxn15033_c0: cellobiose glucohydrolase | H2O + alpha-Cellobiose -> 2 ALPHA-D-GLUCOSE | cytosol | 3.2.1.21 | gnl_DSMZ_unitig_0_quiver_consensus_1461178_1459841 | -
rxn15501_c0: Cyanoglycoside glucohydrolase | H2O + Cyanoglycoside -> beta-D-Glucose + Cyanohydrin | cytosol | 3.2.1.21 | gnl_DSMZ_unitig_0_quiver_consensus_1461178_1459841 | -
rxn15502_c0: Cyanoglycoside glucohydrolase | H2O + Cyanoglycoside -> Cyanohydrin + ALPHA-D-GLUCOSE | cytosol | 3.2.1.21 | gnl_DSMZ_unitig_0_quiver_consensus_1461178_1459841 | -
rxn15505_c0: beta-D-Glucosyl-2-coumarinate glucohydrolase | H2O + beta-D-Glucosyl-2-coumarinate -> beta-D-Glucose + 2-Coumarinate | cytosol | 3.2.1.21 | gnl_DSMZ_unitig_0_quiver_consensus_1461178_1459841 | -
rxn15506_c0: beta-D-Glucosyl-2-coumarinate glucohydrolase | H2O + beta-D-Glucosyl-2-coumarinate -> 2-Coumarinate + ALPHA-D-GLUCOSE | cytosol | 3.2.1.21 | gnl_DSMZ_unitig_0_quiver_consensus_1461178_1459841 | -
rxn15575_c0: 1,4-beta-D-Glucan glucohydrolase | H2O + Cellulose -> beta-D-Glucose | cytosol | 3.2.1.21 | gnl_DSMZ_unitig_0_quiver_consensus_1461178_1459841 | -
rxn90112_c0: Extracellular cellulose degradation | 499 H2O + Cellulose-e0 -> 500 D-Glucose | extracellular space | 3.2.1.21 | gnl_DSMZ_unitig_0_quiver_consensus_1461178_1459841 | -